AGORA2 Enterococcus faecalis MMH594: Reactions with no subsystem
Organism: Enterococcus faecalis MMH594
16 reactions and 18 genes.

1. ATP synthase (four protons for one ATP) (ATPS4), EC 3.6.3.14
   ADP [cytosol] + 4 H+ [extracellular space] + phosphate [cytosol] => ATP [cytosol] + H2O [cytosol] + 3 H+ [cytosol]
   Genes: EFMMH594_RS00305 and (WP_002356559.1 or EFMMH594_RS00285) and unknown gene and EFMMH594_RS00295 and unknown genes and EFMMH594_RS00300 and unknown gene and EFMMH594_RS00290

2. cytochrome oxidase bd (ubiquinol-8: 2 protons) (CYTBD), EC 1.10.3.14
   2 H+ [cytosol] + 0.5 O2 [cytosol] + Ubiquinol-8 [cytosol] => H2O [cytosol] + 2 H+ [extracellular space] + Ubiquinone-8 [cytosol]
   Genes: 1158653.5.1978.peg or 1158653.5.1979_17.peg

3. Fe2 NAD oxidoreductase (FE2DH)
   2 Fe2+ + H+ + NAD+ <=> 2 Fe3+ + NADH  (cytosol)
   Genes: EFMMH594_RS01820 or EFMMH594_RS13065

4. bio1
   0.0079397 10-Formyltetrahydrofolate + 0.0079397 2-Demethylmenaquinone 8 + 0.0079397 5-Methyltetrahydrofolate + 0.0079397 acyl carrier protein + 0.0018061 Peptidoglycan polymer (n subunits) + 0.0079397 Adenosylcobalamin + 0.0018061 Anteisoheptadecanoyllipoteichoic acid (n=24), linked, unsubstituted + 0.0018061 Anteisoheptadecanoyllipoteichoic acid (n=24), linked, N-acetyl-D-glucosamine + 0.0018061 Anteisoheptadecanoyllipoteichoic acid (n=24), linked, D-alanine substituted + 0.0018061 Anteisoheptadecanoyllipoteichoic acid (n=24), linked, glucose substituted + 0.26756 L-alanine + 0.0079397 S-Adenosyl-L-methionine + 0.1934 L-arginine + 0.14833 L-asparagine + 0.14833 L-aspartate + 41.2914 ATP + 0.0079397 calcium(2+) + 0.0079397 Chloride + 0.0085871 cardiolipin (tetraoctadecanoyl, n-C18:0) + 0.0085871 cardiolipin (14-methyl-hexadecanoyl, anteiso-C17) + 0.0085871 cardiolipin (15-methyl-hexadecanoyl, iso-C17) + 0.0079397 CoA + 0.0079397 Co2+ + 0.026124 CTP + 0.0079397 Cu2+ + 0.056954 L-cysteine + 0.016932 dATP + 0.0099445 dCTP + 0.0099445 dGTP + DNA replication + 0.016932 dTTP + 0.0079397 FAD + 0.0079397 Fe2+ + 0.0079397 Fe3+ + 0.261 L-glutamine + 0.261 L-glutamate + 0.40933 Glycine + 0.0018061 glycerol teichoic acid (n=45), linked, unsubstituted + 0.0018061 glycerol teichoic acid (n=45), linked, D-ala substituted + 0.0018061 glycerol teichoic acid (n=45), linked, glucose substituted + 0.0079397 Reduced glutathione + 0.042403 GTP + 41.257 H+ + 0.081948 L-histidine + 0.0018061 Isoheptadecanoyllipoteichoic acid (n=24), linked, unsubstituted + 0.0018061 Isoheptadecanoyllipoteichoic acid (n=24), linked, N-acetyl-D-glucosamine + 0.0018061 Isoheptadecanoyllipoteichoic acid (n=24), linked, D-alanine substituted + 0.0018061 Isoheptadecanoyllipoteichoic acid (n=24), linked, glucose substituted + 0.27043 L-isoleucine + 0.0079397 potassium + 0.34746 L-leucine + 0.3237 L-lysine + 0.1135 L-methionine + 0.0079397 magnesium + 0.0079397 Mn2+ + 0.0079397 Menaquinone 8 + 0.0079397 NAD+ + 0.0079397 NADP+ + 0.0085871 phosphatidylethanolamine (dioctadecanoyl, n-C18:0) + 0.0085871 Phosphatidylethanolamine (14-methyl-hexadecanoyl, anteiso-C17) + 0.0085871 Phosphatidylethanolamine (15-methyl-hexadecanoyl, iso-C17) + 0.0085871 Phosphatidylglycerol (dioctadecanoyl, n-C18:0) + 0.0085871 Phosphatidylglycerol (14-methyl-hexadecanoyl, anteiso-C17) + 0.0085871 Phosphatidylglycerol (15-methyl-hexadecanoyl, iso-C17) + 0.17619 L-phenylalanine + 0.0079397 Protoheme + 0.16103 L-proline + Protein biosynthesis + 0.0079397 Putrescine + 0.0079397 Pyridoxal 5-phosphate + 0.0079397 Ubiquinone-8 + 0.0079397 Riboflavin + RNA transcription + 0.21675 L-serine + 0.0079397 Siroheme + 0.0079397 sulfate + 0.0079397 Spermidine + 0.0018061 Stearoyllipoteichoic acid (n=24), linked, unsubstituted + 0.0018061 Stearoyllipoteichoic acid (n=24), linked, N-acetyl-D-glucosamine + 0.0018061 Stearoyllipoteichoic acid (n=24), linked, D-alanine substituted + 0.0018061 Stearoyllipoteichoic acid (n=24), linked, glucose substituted + 0.0018061 minor teichoic acid (acetylgalactosamine glucose phosphate, n=30) + 0.0079397 5,6,7,8-Tetrahydrofolate + 0.0079397 Thiamine diphosphate + 0.18684 L-threonine + 0.054496 L-tryptophan + 0.11104 L-tyrosine + 0.0018061 Undecaprenyl diphosphate + 0.028225 UTP + 0.30772 L-valine + 0.0079397 Zinc => 0.0072242 Peptidoglycan polymer (n-1 subunits) + 41.257 ADP + 0.0079397 apoprotein + Produced biomass + 0.0079397 Cobinamide + 0.0079397 5,6-Dimethylbenzimidazole + 45.354 H2O + 41.2491 phosphate + 0.1849 Diphosphate  (cytosol)

5. flavin reductase (NAD) (FLVRx), EC 1.5.1.36, 1.5.1.41
   H+ + NADH + Riboflavin => NAD+ + Reduced riboflavin  (cytosol)
   Genes: EFMMH594_RS05315

6. frdo (FRDO), EC 1.18.1.2
   Reduced ferredoxin + NADP+ => Oxidized ferredoxin + H+ + NADPH  (cytosol)
   Genes: WP_002368301.1

7. hydrogenase (ubiquinone-8: 2 protons) (HYD1), EC 1.12.99.6
   Hydrogen [cytosol] + 2 H+ [cytosol] + Ubiquinone-8 [cytosol] => 2 H+ [extracellular space] + Ubiquinol-8 [cytosol]
   Genes: unknown genes and EFMMH594_RS15910 and unknown genes

8. NADH dehydrogenase (ubiquinone-8 ) (NADH5), EC 1.6.5.3
   H+ + NADH + Ubiquinone-8 => NAD+ + Ubiquinol-8  (cytosol)
   Genes: EFMMH594_RS07575 or WP_002360017.1 or WP_002354747.1 or EFMMH594_RS15880

9. NADH dehydrogenase (ubiquinone-8 & 3.5 protons) (NADH6), EC 1.6.5.3
   4.5 H+ [cytosol] + NADH [cytosol] + Ubiquinone-8 [cytosol] => 3.5 H+ [extracellular space] + NAD+ [cytosol] + Ubiquinol-8 [cytosol]
   Genes: WP_002361833.1

10. cytochrome oxidase bd (menaquinol-8: 2 protons) (CYTBD2), EC 1.10.3.12
   2 H+ [cytosol] + Menaquinol 8 [cytosol] + 0.5 O2 [cytosol] => H2O [cytosol] + 2 H+ [extracellular space] + Menaquinone 8 [cytosol]
   Genes: 1158653.5.1978.peg or 1158653.5.1979_17.peg

11. NADH dehydrogenase (menaquinone-8 & 0 protons) (NADH10), EC 1.6.5.3
   H+ + Menaquinone 8 + NADH => Menaquinol 8 + NAD+  (cytosol)
   Genes: WP_002360017.1 or WP_002354747.1 or EFMMH594_RS15880 or EFMMH594_RS07575

12. Trimethylamine N-oxide reductase (menaquinol 8) (TMAOR1), EC 1.6.6.9
   H+ + Menaquinol 8 + Trimethylamine N-oxide => H2O + Menaquinone 8 + trimethylamine  (cytosol)

13. NADH dehydrogenase (menaquinone-8 & 2 protons) (NADH7), EC 1.6.5.3
   3 H+ [cytosol] + Menaquinone 8 [cytosol] + NADH [cytosol] => 2 H+ [extracellular space] + Menaquinol 8 [cytosol] + NAD+ [cytosol]
   Genes: WP_002361833.1

14. NADH dehydrogenase (demethylmenaquinone-8 & 2.8 protons) (NADH8), EC 1.6.5.3
   2-Demethylmenaquinone 8 [cytosol] + 3.8 H+ [cytosol] + NADH [cytosol] => 2-Demethylmenaquinol 8 [cytosol] + 2.8 H+ [extracellular space] + NAD+ [cytosol]
   Genes: WP_002361833.1

15. Trimethylamine N-oxide reductase (demethylmenaquinol 8) (TMAOR2), EC 1.6.6.9
   2-Demethylmenaquinol 8 + H+ + Trimethylamine N-oxide => 2-Demethylmenaquinone 8 + H2O + trimethylamine  (cytosol)

16. NADH dehydrogenase (demethylmenaquinone-8 & 0 protons) (NADH9), EC 1.6.5.3
   2-Demethylmenaquinone 8 + H+ + NADH => 2-Demethylmenaquinol 8 + NAD+  (cytosol)
   Genes: WP_002360017.1 or WP_002354747.1 or EFMMH594_RS15880 or EFMMH594_RS07575

Genes: EFMMH594_RS00305, WP_002356559.1, EFMMH594_RS00285, EFMMH594_RS00295, EFMMH594_RS00300, EFMMH594_RS00290, 1158653.5.1978.peg, 1158653.5.1979_17.peg, EFMMH594_RS01820, EFMMH594_RS13065, EFMMH594_RS05315, WP_002368301.1, EFMMH594_RS15910, WP_002360017.1, WP_002354747.1, EFMMH594_RS15880, EFMMH594_RS07575, WP_002361833.1